Viral life cycle - HIV-1 - Thalassotalea sp. PS06
KEGG pathway thap03250
Organism: Thalassotalea sp. PS06 (Prokaryotes > Bacteria > other Gammaproteobacteria > Thalassotalea)
Projected from a reference pathway through KEGG orthologs, so not all of it need apply to this organism.
Class: Genetic Information Processing > Information processing in viruses

[Genes]
  FNC98_04630: peptidyl-prolyl cis-trans isomerase [K03767; EC 5.2.1.8]
  FNC98_15570: GlyGly-CTERM sorting domain-containing protein [K03767; EC 5.2.1.8]
